P. distasonis H1 (complicatedZ/CGP): Exchange and demand reactions
Organism: an organism or community that the file does not name
51 reactions.

Boundary reactions, extracellular, both ways: H+; Fumarate; Succinate; Pb; PPi; L-Proline; Na+; Cd2+; Cbl; L-Glutamate; Cu2+; chromate; GLCN; K+; Glycerol; Phosphate; Zn2+; Spermidine; Xylose; Butyro-betaine; Putrescine; XAN; Fe2+; BET; Mn2+; Co2+; ARSENOBETAINE; Cl-; Hg2+; D-Malate; crotonobetaine; Mg; L-Fucose; Sulfate; Vitamin B12; L-Rhamnose; L-Lysine; Calomide; Oxalate; Formate; H2O; fe3; O2; Methanol; CO2; Enterobactin; Fe-enterochlin.

Boundary reactions, cytosol, leaves the system: S-Adenosyl-4-methylthio-2-oxobutanoate; Biomass; glycogen(n-1); 5'-Deoxyadenosine.